One subsystem of Lactobacillus agilis strain UMNLA3 (Tjmoutinho/Lactobacillus), a genome-scale metabolic model of Ligilactobacillus agilis: 22 reactions and 30 genes.
The model file names no subsystems; reactions are grouped by the subsystem or pathway that their identifiers have in BiGG, VMH, KEGG or MetaCyc, so a group may be only a fragment of its pathway.

- ATP + Oxaloacetate → ADP + CO2 + Phosphoenolpyruvate in the cytosol. ATP:oxaloacetate carboxy-lyase (transphosphorylating;phosphoenolpyruvate-forming) (EC 4.1.1.49), encoded by 1601_._17_._peg_._530.
- Oxaloacetate + ITP ⇌ CO2 + Phosphoenolpyruvate + IDP in the cytosol. ITP:oxaloacetate carboxy-lyase (adding ITP; phosphoenolpyruvate-forming) (EC 4.1.1.32), encoded by 1601_._17_._peg_._823.
- ATP + Pyruvate ⇌ ADP + Phosphoenolpyruvate + H+ in the cytosol. ATP:pyruvate 2-O-phosphotransferase (EC 2.7.1.40), encoded by 1601_._17_._peg_._1291.
- 2-Phospho-D-glycerate ⇌ H2O + Phosphoenolpyruvate in the cytosol. 2-phospho-D-glycerate hydro-lyase (phosphoenolpyruvate-forming) (EC 4.2.1.11), encoded by 1601_._17_._peg_._330.
- H2O + Salicin-6P → beta-D-Glucose 6-phosphate + Saligenin in the cytosol. Salicin 6-phosphate glucohydrolase (EC 3.2.1.86), encoded by (1601_._17_._peg_._1732 or 1601_._17_._peg_._1949 or 1601_._17_._peg_._523 or 1601_._17_._peg_._524) or (1601_._17_._peg_._1732 or 1601_._17_._peg_._1949 or 1601_._17_._peg_._523 or 1601_._17_._peg_._524).
- beta-D-Glucose 6-phosphate ⇌ D-fructose-6-phosphate in the cytosol. beta-D-Glucose 6-phosphate ketol-isomerase (EC 5.3.1.9), encoded by 1601_._17_._peg_._730.
- ATP + beta-D-Glucose ⇌ ADP + H+ + beta-D-Glucose 6-phosphate in the cytosol. ATP:beta-D-glucose 6-phosphotransferase (EC 2.7.1.1, 2.7.1.2), encoded by 1601_._17_._peg_._811.
- D-glucose-6-phosphate ⇌ beta-D-Glucose 6-phosphate in the cytosol. alpha-D-Glucose 6-phosphate ketol-isomerase (EC 5.1.3.15, 5.3.1.9), encoded by 1601_._17_._peg_._730.
- NAD + Phosphate + Glyceraldehyde3-phosphate ⇌ NADH + H+ + 1,3-Bisphospho-D-glycerate in the cytosol. D-Glyceraldehyde-3-phosphate:NAD+ oxidoreductase(phosphorylating) (EC 1.2.1.12, 1.2.1.59), encoded by 1601_._17_._peg_._333.
- ATP + 3-Phosphoglycerate ⇌ ADP + 1,3-Bisphospho-D-glycerate in the cytosol. ATP:3-phospho-D-glycerate 1-phosphotransferase (EC 2.7.2.3), encoded by 1601_._17_._peg_._332.
- H+ + 1,3-Bisphospho-D-glycerate ⇌ DPG in the cytosol. 3-phospho-D-glycerate 1,2-phosphomutase (EC 5.4.2.1, 5.4.2.4), encoded by 1601_._17_._peg_._347.
- Oxaloacetate + GTP → CO2 + GDP + Phosphoenolpyruvate in the cytosol. GTP:oxaloacetate carboxy-lyase (adding GTP;phosphoenolpyruvate-forming) (EC 4.1.1.32), encoded by 1601_._17_._peg_._823.
- NAD + L-Lactate ⇌ NADH + Pyruvate + H+ in the cytosol. (S)-Lactate:NAD+ oxidoreductase (EC 1.1.1.27), encoded by (1601_._17_._peg_._1986 or 1601_._17_._peg_._419) or (1601_._17_._peg_._1986 or 1601_._17_._peg_._419).
- Pyruvate + TPP + H+ → CO2 + 2-Hydroxyethyl-ThPP in the cytosol. pyruvate:thiamin diphosphate acetaldehydetransferase (decarboxylating) (EC 1.2.4.1, 2.2.1.6, 4.1.1.1), encoded by 1601_._17_._peg_._792 or (1601_._17_._peg_._1037 and 1601_._17_._peg_._1038).
- Lipoamide + 2-Hydroxyethyl-ThPP ⇌ TPP + S-Acetyldihydrolipoamide in the cytosol. 2-(alpha-Hydroxyethyl)thiamine diphosphate:lipoamide (EC 1.2.4.1), encoded by 1601_._17_._peg_._1037 and 1601_._17_._peg_._1038.
- Acetyl-CoA + Dihydrolipoamide ⇌ CoA + S-Acetyldihydrolipoamide in the cytosol. acetyl-CoA:enzyme N6-(dihydrolipoyl)lysine S-acetyltransferase (EC 2.3.1.12), encoded by 1601_._17_._peg_._1039.
- Glyceraldehyde3-phosphate ⇌ Glycerone-phosphate in the cytosol. D-glyceraldehyde-3-phosphate aldose-ketose-isomerase (EC 5.3.1.1), encoded by 1601_._17_._peg_._331.
- H2O + Arbutin-6P → Quinol + beta-D-Glucose 6-phosphate in the cytosol. Arbutin 6-phosphate glucohydrolase (EC 3.2.1.86), encoded by (1601_._17_._peg_._1732 or 1601_._17_._peg_._1949 or 1601_._17_._peg_._523 or 1601_._17_._peg_._524) or (1601_._17_._peg_._1732 or 1601_._17_._peg_._1949 or 1601_._17_._peg_._523 or 1601_._17_._peg_._524).
- 2-Phospho-D-glycerate ⇌ 3-Phosphoglycerate in the cytosol. 2-Phospho-D-glycerate 2,3-phosphomutase (EC 5.4.2.1, 5.4.2.11, 5.4.2.12), encoded by 1601_._17_._peg_._2128 or 1601_._17_._peg_._252 or 1601_._17_._peg_._263 or 1601_._17_._peg_._50 or 1601_._17_._peg_._60.
- NAD + Ethanol ⇌ NADH + H+ + Acetaldehyde in the cytosol. Ethanol:NAD+ oxidoreductase (EC 1.1.1.1, 1.1.1.71), encoded by (1601_._17_._peg_._1727 or 1601_._17_._peg_._2113 or 1601_._17_._peg_._512) or (1601_._17_._peg_._1727 or 1601_._17_._peg_._2113 or 1601_._17_._peg_._512).
- Glucose-1-phosphate ⇌ D-glucose-6-phosphate in the cytosol. alpha-D-Glucose 1-phosphate 1,6-phosphomutase (EC 5.4.2.2, 5.4.2.5), encoded by 1601_._17_._peg_._484.
- D-Glucose ⇌ beta-D-Glucose in the cytosol. D-glucose 1-epimerase (EC 5.1.3.3), encoded by 1601_._17_._peg_._258.

Subsystem: Glycolysis / Gluconeogenesis